D-Alanine metabolism in an organism or community that the file does not name
Subsystem of 1496.3128.PATRIC.KEGGprot.bhi (csbl/cdifficile_diet_interactions), a genome-scale metabolic model of an organism or community that the file does not name. It holds 3 reactions and 7 genes.
The model file names no subsystems; reactions are grouped by the subsystem or pathway that their identifiers have in BiGG, VMH, KEGG or MetaCyc, so a group may be only a fragment of its pathway.
Gene identifiers with a prefix, such as rrs:RoseRS_2559, appear to be sequence matches in KEGG and can belong to other species.

reaction | equation | compartment | EC | gene rule | PMID
rxn38030_c: ALAR | L-Alanine <=> D-Alanine | cytosol | 5.1.1.1 | rrs:RoseRS_2559 or cdf:CD630_34630 or cth:Cthe_2697 | -
rxn38070_c: ALAALAr | 2 D-Alanine + ATP => ADP + Phosphate + H+ + Ala-Ala | cytosol | 6.3.2.4 | cdf:CD630_14080 or mmn:midi_01206 | -
rxn06227_c: D-Alanine:poly(ribitol phosphate) ligase (AMP-forming) | (Ribitol phosphate)n + ATP + D-Alanine <=> O-D-Alanyl-poly(ribitol phosphate) + PPi + AMP + H+ | cytosol | 6.1.1.13 | cdc:CD196_2695 or cdc:CD196_2697 | -